Fatty acid elongation in Symbiobacterium thermophilum (strain T / IAM 14863)
Subsystem of Path2Models BMID000000140918, a genome-scale metabolic model of Symbiobacterium thermophilum (strain T / IAM 14863). It holds 19 reactions and 15 genes.
The model assigns no subsystems; reactions are grouped by the KEGG pathway of their KEGG reaction, so a group may be only a fragment of its pathway. Arrows are two-way because the pipeline did not curate directions.

1. butanoyl-CoA:acetyl-CoA C-butanoyltransferase, EC 2.3.1.155, 2.3.1.16, 2.3.1.9
   CoA + 3-oxohexanoyl-CoA <-> acetyl-CoA(4-) + butanoyl-CoA  (intracellular)
   Genes: STH2913 or STH720 or STH725 or STH804 or STH3011

2. Hexanoyl-CoA:acetyl-CoA C-acyltransferase, EC 2.3.1.155, 2.3.1.16, 2.3.1.9
   CoA + 3-oxooctanoyl-CoA <-> acetyl-CoA(4-) + hexanoyl-CoA  (intracellular)
   Genes: STH3011

3. Octanoyl-CoA:acetyl-CoA C-acyltransferase, EC 2.3.1.155, 2.3.1.16, 2.3.1.9
   CoA + 3-oxodecanoyl-CoA <-> acetyl-CoA(4-) + octanoyl-CoA(4-)  (intracellular)
   Genes: STH3011

4. Decanoyl-CoA:acetyl-CoA C-acyltransferase, EC 2.3.1.155, 2.3.1.16, 2.3.1.9
   CoA + 3-oxolauroyl-CoA <-> acetyl-CoA(4-) + decanoyl-CoA  (intracellular)
   Genes: STH3011

5. Lauroyl-CoA:acetyl-CoA C-acyltransferase, EC 2.3.1.155, 2.3.1.16, 2.3.1.9
   CoA + 3-oxotetradecanoyl-CoA <-> acetyl-CoA(4-) + lauroyl-CoA(4-)  (intracellular)
   Genes: STH3011

6. myristoyl-CoA:acetylCoA C-myristoyltransferase, EC 2.3.1.155, 2.3.1.16, 2.3.1.9
   CoA + 3-oxopalmitoyl-CoA(4-) <-> acetyl-CoA(4-) + myristoyl-CoA(4-)  (intracellular)
   Genes: STH3011

7. (S)-hydroxyhexanoyl-CoA:NAD+ oxidoreductase, EC 1.1.1.211, 1.1.1.35
   H(+) + NADH(2-) + 3-oxohexanoyl-CoA <-> (S)-3-hydroxyhexanoyl-CoA + NAD(+)  (intracellular)
   Genes: STH3012

8. (S)-Hydroxyhexanoyl-CoA hydro-lyase, EC 4.2.1.-, 4.2.1.17, 4.2.1.74
   H2O + trans-hex-2-enoyl-CoA <-> (S)-3-hydroxyhexanoyl-CoA  (intracellular)
   Genes: STH212

9. (S)-hydroxyoctanoyl-CoA:NAD+ oxidoreductase, EC 1.1.1.211, 1.1.1.35
   H(+) + NADH(2-) + 3-oxooctanoyl-CoA <-> (S)-3-hydroxyoctanoyl-CoA + NAD(+)  (intracellular)
   Genes: STH3012

10. (S)-Hydroxyoctanoyl-CoA hydro-lyase, EC 4.2.1.17, 4.2.1.74
   H2O + trans-oct-2-enoyl-CoA <-> (S)-3-hydroxyoctanoyl-CoA  (intracellular)
   Genes: STH212

11. (S)-hydroxydecanoyl-CoA:NAD+ oxidoreductase, EC 1.1.1.211, 1.1.1.35
   H(+) + NADH(2-) + 3-oxodecanoyl-CoA <-> (S)-3-hydroxydecanoyl-CoA + NAD(+)  (intracellular)
   Genes: STH3012

12. (S)-Hydroxydecanoyl-CoA hydro-lyase, EC 4.2.1.17, 4.2.1.74
   H2O + trans-dec-2-enoyl-CoA <-> (S)-3-hydroxydecanoyl-CoA  (intracellular)
   Genes: STH212 or MetaCyc_GJMM_228_MONOMER or MetaCyc_GJMM_229_MONOMER or MetaCyc_GJMM_1646_MONOMER

13. (S)-3-hydroxydodecanoyl-CoA:NAD+ oxidoreductase, EC 1.1.1.211, 1.1.1.35
   H(+) + NADH(2-) + 3-oxolauroyl-CoA <-> (S)-3-hydroxylauroyl-CoA + NAD(+)  (intracellular)
   Genes: STH3012

14. (S)-3-Hydroxydodecanoyl-CoA hydro-lyase, EC 4.2.1.17, 4.2.1.74
   H2O + trans-dodec-2-enoyl-CoA(4-) <-> (S)-3-hydroxylauroyl-CoA  (intracellular)
   Genes: STH212

15. (S)-3-Hydroxytetradecanoyl-CoA:NAD+ oxidoreductase, EC 1.1.1.211, 1.1.1.35
   H(+) + NADH(2-) + 3-oxotetradecanoyl-CoA <-> (S)-3-hydroxytetradecanoyl-CoA + NAD(+)  (intracellular)
   Genes: STH3012

16. (S)-3-Hydroxytetradecanoyl-CoA hydro-lyase, EC 4.2.1.17, 4.2.1.74
   H2O + trans-tetradec-2-enoyl-CoA <-> (S)-3-hydroxytetradecanoyl-CoA  (intracellular)
   Genes: STH212

17. (S)-3-Hydroxyhexadecanoyl-CoA:NAD+ oxidoreductase, EC 1.1.1.211, 1.1.1.35
   H(+) + NADH(2-) + 3-oxopalmitoyl-CoA(4-) <-> NAD(+) + (S)-3-hydroxypalmitoyl-CoA  (intracellular)
   Genes: STH3012

18. (S)-3-Hydroxyhexadecanoyl-CoA hydro-lyase, EC 4.2.1.17, 4.2.1.74
   H2O + (E)-hexadec-2-enoyl-CoA <-> (S)-3-hydroxypalmitoyl-CoA  (intracellular)
   Genes: STH212

19. Palmitoyl-CoA hydrolase, EC 3.1.2.2, 3.1.2.22
   H2O + palmitoyl-CoA <-> H(+) + palmitate + CoA  (intracellular)
   Genes: STH1021 or STH3016 or STH619 or STH704 or MetaCyc_GJMM_1946_MONOMER

Genes: STH2913, STH720, STH725, STH804, STH3011, STH3012, STH212, MetaCyc_GJMM_228_MONOMER, MetaCyc_GJMM_229_MONOMER, MetaCyc_GJMM_1646_MONOMER, STH1021, STH3016, STH619, STH704, MetaCyc_GJMM_1946_MONOMER